UDP-N-acetylmuramoyl-pentapeptide biosynthesis III (meso-diaminopimelate containing) in Ruminococcus champanellensis 18P13 = JCM 17042
Subsystem of Generated by homology with MetaCyc database (JunGeng/Microbiota-D3), a genome-scale metabolic model of Ruminococcus champanellensis 18P13 = JCM 17042. It holds 3 reactions and 4 genes.

1. UDP-N-acetylglucosamine 1-carboxyvinyltransferase;UDP-N-acetylglucosamine enolpyruvyl transferase (UDPNACETYLGLUCOSAMENOLPYRTRANS-RXN), EC 2.5.1.7
   phosphoenolpyruvate + UDP-N-acetyl-alpha-D-glucosamine → phosphate + UDP-N-acetyl-alpha-D-glucosamine-enolpyruvate  (system)
   Genes: murA or RUM_RS01020

2. UDP-N-acetylenolpyruvylglucosamine reductase;UDP-N-acetylenolpyruvoylglucosamine reductase (UDPNACETYLMURAMATEDEHYDROG-RXN), EC 1.3.1.98
   NADPH + H+ + UDP-N-acetyl-alpha-D-glucosamine-enolpyruvate → NADP+ + UDP-N-acetyl-alpha-D-muramate  (system)
   Genes: murB

3. UDP-N-acetylmuramatemdashL-alanine ligase;UDP-N-acetylmuramate--L-alanine ligase;UDP-N-acetylmuramoyl--L-alanine ligase (UDP-NACMUR-ALA-LIG-RXN), EC 6.3.2.8
   ATP + L-alanine + UDP-N-acetyl-alpha-D-muramate → ADP + UDP-N-acetyl-alpha-D-muramoyl-L-alanine + H+ + phosphate  (system)
   Genes: murC

Genes: murB, murA, RUM_RS01020, murC